Staphylococcus aureus subsp. aureus Mu3 SEED model (ModelSEED/ProjectNotebooks): genome-scale metabolic model of Staphylococcus aureus subsp. aureus Mu3
File Staphylococcus aureus subsp. aureus Mu3.xml in the GitHub repository ModelSEED/ProjectNotebooks.

The model has 1124 reactions, 1161 metabolites and 669 genes. Metabolites by compartment: cytosol 988, extracellular 173.

Subsystems (reactions, genes):
- Reactions with no subsystem: 559, 347
- Exchange and demand reactions: 87, 0
- Fatty Acid Biosynthesis FASII: 33, 12
- Purine conversions: 30, 18
- pyrimidine conversions: 29, 18
- Methionine Biosynthesis: 19, 14
- Folate Biosynthesis: 17, 10
- TCA Cycle: 14, 15
- Branched-Chain Amino Acid Biosynthesis: 13, 10
- De Novo Purine Biosynthesis: 11, 13
- Heme and Siroheme Biosynthesis: 11, 11
- Coenzyme A Biosynthesis: 10, 9
- Mevalonate Branch of Isoprenoid Biosynthesis: 9, 8
- Tryptophan synthesis: 9, 8
- Isoleucine degradation: 8, 11
- Riboflavin, FMN and FAD metabolism: 8, 5
- Menaquinone and Phylloquinone Biosynthesis: 8, 9
- Histidine Biosynthesis: 8, 9
- n-Phenylalkanoic acid degradation: 8, 5
- Formaldehyde assimilation: Ribulose monophosphate pathway: 8, 7
- Arginine Biosynthesis: 7, 8
- Pyruvate metabolism II: acetyl-CoA, acetogenesis from pyruvate: 7, 11
- Common Pathway For Synthesis of Aromatic Compounds (DAHP synthase to chorismate): 7, 7
- Glutamine, Glutamate, Aspartate and Asparagine Biosynthesis: 7, 8
- Lysine Biosynthesis DAP Pathway: 7, 7
- Sialic Acid Metabolism: 6, 7
- Glycolysis and Gluconeogenesis: 6, 6
- NAD and NADP cofactor biosynthesis global: 6, 6
- Glycerol and Glycerol-3-phosphate Uptake and Utilization: 6, 7
- Deoxyribose and Deoxynucleoside Catabolism: 6, 6
- Biotin biosynthesis: 6, 6
- Thiamin biosynthesis: 6, 6
- Pentose phosphate pathway: 5, 4
- Arginine and Ornithine Degradation: 5, 5
- Valine degradation: 5, 5
- Glycolate, glyoxylate interconversions: 5, 3
- MLST: 5, 5
- Lactose and Galactose Uptake and Utilization: 4, 4
- Phenylalanine and Tyrosine Branches from Chorismate: 4, 3
- Leucine Degradation and HMG-CoA Metabolism: 4, 4
- Histidine Degradation: 4, 4
- Pyruvate metabolism I: anaplerotic reactions, PEP: 4, 4
- Threonine and Homoserine Biosynthesis: 4, 5
- Fermentations: Mixed acid: 3, 4
- Butanol Biosynthesis: 3, 4
- Sucrose utilization: 3, 2
- Inositol catabolism: 3, 1
- Serine Biosynthesis: 3, 3
- Pyruvate Alanine Serine Interconversions: 3, 5
- Sucrose Metabolism: 3, 2
- Proline, 4-hydroxyproline uptake and utilization: 3, 2
- Alanine biosynthesis: 3, 5
- Glycerolipid and Glycerophospholipid Metabolism in Bacteria: 3, 7
- Threonine degradation: 2, 2
- CMP-N-acetylneuraminate Biosynthesis: 2, 2
- Acetoin, butanediol metabolism: 2, 1
- Maltose and Maltodextrin Utilization: 2, 2
- Pyridoxin (Vitamin B6) Biosynthesis: 2, 2
- D-Tagatose and Galactitol Utilization: 2, 3
- Polyamine Metabolism: 2, 2
- Proline Synthesis: 2, 1
- Teichoic and lipoteichoic acids biosynthesis: 2, 2
- Pterin biosynthesis: 2, 1
- Methylcitrate cycle: 2, 2
- Beta-Glucoside Metabolism: 2, 1
- Glycine cleavage system: 2, 4
- Protection from Reactive Oxygen Species: 2, 3
- Methylglyoxal Metabolism: 2, 2
- Threonine anaerobic catabolism gene cluster: 2, 2
- Choline and Betaine Uptake and Betaine Biosynthesis: 2, 1
- Phenylalanine synthesis: 2, 2
- D-ribose utilization: 2, 2
- Isoprenoid Biosynthesis: 2, 1
- Fermentations: Lactate: 2, 3
- Mannose Metabolism: 2, 3
- Acetyl-CoA fermentation to Butyrate: 1, 2
- Dihydroxyacetone kinases: 1, 1
- Methicillin resistance in Staphylococci: 1, 1
- Mannitol Utilization: 1, 1
- Lysine degradation: 1, 1
- Fructose utilization: 1, 2
- Protein Acetylation and Deacetylation in Bacteria: 1, 2
- Chitin and N-acetylglucosamine utilization: 1, 1
- Hexitol degradation: 1, 1
- Calvin-Benson cycle: 1, 1
- Murein hydrolase regulation and cell death: 1, 2
- Glu-tRNA(Gln) transamidation: 1, 1
- Inorganic Sulfur Assimilation: 1, 1
- N-linked Glycosylation in Bacteria: 1, 1
- D-gluconate and ketogluconates metabolism: 1, 1
- One-carbon metabolism by tetrahydropterines: 1, 1
- Ubiquinone Biosynthesis: 1, 2
- Trehalose Uptake and Utilization: 1, 1
- Serine-glyoxylate cycle: 1, 1
- Propanediol utilization: 1, 1
- Succinate dehydrogenase: 1, 3
- Coenzyme B12 biosynthesis: 1, 1
- Chorismate Synthesis: 1, 1
- Aromatic amino acid degradation: 1, 1
- Urea decomposition: 1, 3

Biomass reaction Biomass: 40 H2O + 2.09e-06 ATP + 1.59e-06 NAD + 1.42e-06 NADP + 1.38e-06 CoA + 5.97e-06 PPi + 1.34e-06 FAD + 4.27e-06 Pyridoxal phosphate + 2.63e-06 S-Adenosyl-L-methionine + 3.04e-06 AMP + 1.71e-06 Heme + 1.911e-05 Mn2+ + 2.38e-06 GDP + 1.644e-05 Zn2+ + 2.02e-06 GTP + 3.43e-06 GSH + 3.26e-06 CMP + 1.095e-05 Sulfate + 2.19e-06 CTP + 2.48e-06 TPP + 1.668e-05 Cu2+ + 2.628e-05 Ca2+ + 2.37e-06 Tetrahydrofolate + 2.62e-06 CDP + 3.003e-05 Cl- + 1.168e-05 Putrescine + 2.9e-06 GMP + 1.781e-05 Co2+ + 6.7e-07 Calomide + 2.23e-06 10-Formyltetrahydrofolate + 2.695e-05 K+ + 2.8e-06 Riboflavin + 4.379e-05 Mg + 7.1e-06 Spermidine + 2.3e-06 5-Methyltetrahydrofolate + 1.16e-06 Siroheme + 1.14e-06 Bactoprenyl diphosphate + 1.877e-05 Fe2+ + 1.877e-05 fe3 + 1.26e-06 hemeO + 1.12e-06 tcam + 0.026 DNA + 0.0655 mRNA + 0.528 Protein + 2.94e-06 ACP + 1.46e-06 2-Demethylmenaquinone 8 + 1.46e-06 Menaquinone 8 + 1.13e-05 phosphatidylethanolamine dioctadecanoyl + 1.09e-05 Phosphatidylglycerol dioctadecanoyl + 1.44e-06 Ubiquinone-8 + 1.63e-06 Heme D + 7.56e-06 Peptidoglycan polymer (n subunits) + 1.79e-06 glycerol teichoic acid (n=45), linked, unsubstituted + 1.3e-06 glycerol teichoic acid (n=45), linked, D-ala substituted + 9.57e-07 glycerol teichoic acid (n=45), linked, glucose substituted + 1.17e-05 Diisoheptadecanoylphosphatidylethanolamine + 1.17e-05 Dianteisoheptadecanoylphosphatidylethanolamine + 1.13e-05 Diisoheptadecanoylphosphatidylglycerol + 1.13e-05 Dianteisoheptadecanoylphosphatidylglycerol + 3.24e-06 Stearoyllipoteichoic acid (n=24), linked, unsubstituted + 3.26e-06 Isoheptadecanoyllipoteichoic acid (n=24), linked, unsubstituted + 3.26e-06 Anteisoheptadecanoyllipoteichoic acid (n=24), linked, unsubstituted + 1.76e-06 Stearoyllipoteichoic acid (n=24), linked, glucose substituted + 1.77e-06 Isoheptadecanoyllipoteichoic acid (n=24), linked, glucose substituted + 1.77e-06 Anteisoheptadecanoyllipoteichoic acid (n=24), linked, glucose substituted + 1.58e-06 Stearoyllipoteichoic acid (n=24), linked, N-acetyl-D-glucosamine + 1.58e-06 Isoheptadecanoyllipoteichoic acid (n=24), linked, N-acetyl-D-glucosamine + 1.58e-06 Anteisoheptadecanoyllipoteichoic acid (n=24), linked, N-acetyl-D-glucosamine + 2.37e-06 Stearoyllipoteichoic acid (n=24), linked, D-alanine substituted + 2.38e-06 Isoheptadecanoyllipoteichoic acid (n=24), linked, D-alanine substituted + 2.38e-06 Anteisoheptadecanoyllipoteichoic acid (n=24), linked, D-alanine substituted + 5.78e-06 Stearoylcardiolipin (B. subtilis) + 6.01e-06 Isoheptadecanoylcardiolipin (B. subtilis) + 6.01e-06 Anteisoheptadecanoylcardiolipin (B. subtilis) <=> 40 ADP + 40 Phosphate + 40 H+ + 6.7e-07 Dimethylbenzimidazole + 6.7e-07 Cobinamide + Biomass + 2.94e-06 apo-ACP + 1.1607e-05 Peptidoglycan polymer (n-1 subunits)